One subsystem of 999415.3 (emmamglass/ProbioticsAndWomensHealth), a genome-scale metabolic model of Eggerthia catenaformis OT 569 = DSM 20559: 10 reactions and 19 genes.
The model file names no subsystems; reactions are grouped by the subsystem or pathway that their identifiers have in BiGG, VMH, KEGG or MetaCyc, so a group may be only a fragment of its pathway.
The model names genes by KEGG entries, such as ebm:SG0102_11090. These are probably homologs, not this organism's own genes.

reaction | equation | compartment | EC | gene rule | PMID
Protein-N(pai)-phosphohistidine:sugar N(pai)-phosphotransferase | D-Fructose + Protein N-pros-phosphohistidine ⇌ D-fructose-1-phosphate + Protein histidine | cytosol | 2.7.1.69 | ebm:SG0102_11090 or ssa:SSA_0222 | -
Fructose-1-Phosphate Kinase | ATP + D-fructose-1-phosphate ⇌ D-fructose-1,6-bisphosphate + ADP + H+ | cytosol | 2.7.1.56 | ebm:SG0102_11080 | -
D-Fructose 1-phosphate D-glyceraldehyde-3-phosphate-lyase | D-fructose-1-phosphate ⇌ D-Glyceraldehyde + Glycerone-phosphate | cytosol | 4.1.2.13 | ebm:SG0102_03380 | -
Protein-N(pai)-phosphohistidine:sugar N(pai)-phosphotransferase | beta-D-Mannose + Protein N-pros-phosphohistidine ⇌ D-mannose-6-phosphate + Protein histidine | cytosol | 2.7.1.69 | efc:EFAU004_00744 or ciu:G4D55_12230 or slq:M495_21515 or sns:VC03_06450 or ebm:SG0102_08180 | -
D-mannose-6-phosphate aldose-ketose-isomerase | D-mannose-6-phosphate ⇌ 6-O-phosphonato-beta-D-fructofuranose | cytosol | 5.3.1.8 | erm:EYR00_14370 or ebm:SG0102_13830 | -
ATP:D-fructose 6-phosphotransferase | ATP + D-Fructose ⇌ ADP + H+ + 6-O-phosphonato-beta-D-fructofuranose | cytosol | 2.7.1.1, 2.7.1.4 | ebm:SG0102_02210 or ebm:SG0102_00710 | -
Diphosphate:Beta-D-Fructose-6-Phosphate 1-Phosphotransferase | PPi + 6-O-phosphonato-beta-D-fructofuranose ⇌ Phosphate + H+ + 1,6-di-O-phosphonato-beta-D-fructofuranose | cytosol | 2.7.1.90 | ebm:SG0102_20850 or ebm:SG0102_16270 | -
Protein-N(pai)-phosphohistidine:sugar N(pai)-phosphotransferase | D-Mannitol + Protein N-pros-phosphohistidine ⇌ 1-O-phosphonato-D-mannitol + Protein histidine | cytosol | 2.7.1.69 | dat:HRM2_08670 | -
D-Allose-6-Phosphate Aldose-Ketose-Isomerase | D-Allose 6-phosphate ⇌ Allulose 6-phosphate | cytosol | 5.3.1.- | ebm:SG0102_29820 or erm:EYR00_14395 | -
Mannose-1-Phosphate Guanylyltransferase | D-Mannose1-phosphate + GTP → PPi + GDP-mannose | cytosol | 2.7.7.13 | ful:C4N20_04100 | -

Genes: ebm:SG0102_11090, ssa:SSA_0222, efc:EFAU004_00744, ciu:G4D55_12230, slq:M495_21515, sns:VC03_06450, ebm:SG0102_08180, erm:EYR00_14370, ebm:SG0102_13830, ebm:SG0102_11080, ebm:SG0102_29820, erm:EYR00_14395, ebm:SG0102_02210, ebm:SG0102_00710, ebm:SG0102_20850, ebm:SG0102_16270, ful:C4N20_04100, ebm:SG0102_03380, dat:HRM2_08670

Subsystem: Fructose and mannose metabolism